De Novo Triacylglycerol Biosynthesis TG(22:1(13Z)/18:0/22:5(7Z,10Z,13Z,16Z,19Z)) (PW138484)

Organism: Mus musculus
Category: Metabolic
Propagated by homology from PW024328

Description:
A triglyceride (TG, triacylglycerol, TAG, or triacylglyceride) is an ester derived from glycerol and three fatty acids. Triglycerides are the main constituents of body fat in humans and other animals, as well as vegetable fat. They are also present in the blood to enable the bidirectional transference of adipose fat and blood glucose from the liver, and are a major component of human skin oils. (Wikipedia) De novo biosynthesis of triglycerides is also known as the phosphatidic acid pathway, and it is mainly associated with the liver and adipose tissue. All membrane-localized enzymes are coloured dark green in the image. First, dihydroxyacetone phosphate (or glycerone phosphate) from glycolysis is used by the cytosolic enzyme glycerol-3-phosphate dehydrogenase [NAD(+)] to synthesize sn-glycerol 3-phosphate. Second, the mitochondrial outer membrane enzyme glycerol-3-phosphate acyltransferase esterifies an acyl-group to the sn-1 position of sn-glycerol 3-phosphate to form 1-acyl-sn-glycerol 3-phosphate (lysophosphatidic acid or LPA). The next three steps are localized to the endoplasmic reticulum membrane. The enzyme 1-acyl-sn-glycerol-3-phosphate acyltransferase converts LPA into phosphatidic acid (1,2-diacyl-sn-glycerol 3-phosphate) by esterifying an acyl-group to the sn-2 position of the glycerol backbone. Next, magnesium-dependent phosphatidate phosphatase catalyzes the conversion of phosphatidic acid into diacylglycerol. Last, the enzyme diacylglycerol O-acyltransferase synthesizes triacylglycerol from diacylglycerol and a fatty acyl-CoA.

Proteins:
Glycerol-3-phosphate dehydrogenase [NAD(+)], cytoplasmic (Gpd1, P13707); Glycerol-3-phosphate dehydrogenase [NAD(+)], cytoplasmic (Gpd1, Q5DTS5); Glycerol-3-phosphate acyltransferase; 1-acyl-sn-glycerol-3-phosphate acyltransferase

Genes in the diagram:
Gpam, Agpat1, Lpin1, Dgat1

Metabolites:
Clupanodonoyl-CoA; Coenzyme A; DG(22:1(13Z)/18:0/0:0); Dihydroxyacetone phosphate; Erucoyl-CoA; Glycerol 3-phosphate; Hydrogen Ion; LysoPA(22:1(13Z)/0:0); NAD; NADH; PA(22:1(13Z)/18:0); Phosphate; Stearoyl-CoA; TG(22:1(13Z)/18:0/22:5(7Z,10Z,13Z,16Z,19Z)); Water

Reactions among these elements:
1. Dihydroxyacetone phosphate + NADH => Glycerol 3-phosphate + NAD; enzyme: Glycerol-3-phosphate dehydrogenase [NAD(+)], cytoplasmic (Gpd1)
2. Erucoyl-CoA + Glycerol 3-phosphate => Coenzyme A + LysoPA(22:1(13Z)/0:0); enzyme: Glycerol-3-phosphate acyltransferase (Gpam)
3. LysoPA(22:1(13Z)/0:0) + Stearoyl-CoA => Coenzyme A + PA(22:1(13Z)/18:0); enzyme: 1-Acyl-sn-glycerol-3-phosphate acyltransferase
4. PA(22:1(13Z)/18:0) + Water => DG(22:1(13Z)/18:0/0:0) + Phosphate; enzyme: Phosphatidate phosphatase
5. DG(22:1(13Z)/18:0/0:0) + Clupanodonoyl-CoA => TG(22:1(13Z)/18:0/22:5(7Z,10Z,13Z,16Z,19Z)) + Coenzyme A; enzyme: Diacylglycerol O-acyltransferase